D-Alanine metabolism in Streptococcus uberis
Subsystem of 1349.244 (emmamglass/Bacterial_Pathogens_GENRE_Database), a genome-scale metabolic model of Streptococcus uberis. It holds 3 reactions and 7 genes.
The model file names no subsystems; reactions are grouped by the subsystem or pathway that their identifiers have in BiGG, VMH, KEGG or MetaCyc, so a group may be only a fragment of its pathway.
Identifiers like sub:SUB1535 are KEGG genes, often of other species, which seem to stand in for this genome's matching genes.

1. ALAR (rxn38030_c), EC 5.1.1.1
   L-Alanine <-> D-Alanine  (cytosol)
   Genes: sub:SUB1535

2. ALAALAr (rxn38070_c), EC 6.3.2.4
   2 D-Alanine + ATP -> Ala-Ala + ADP + Phosphate + H+  (cytosol)
   Genes: hho:HydHO_0143 or sub:SUB1257 or csu:CSUB_C0972 or snm:SP70585_1137

3. D-Alanine:poly(ribitol phosphate) ligase (AMP-forming) (rxn06227_c), EC 6.1.1.13
   (Ribitol phosphate)n + ATP + D-Alanine <-> O-D-Alanyl-poly(ribitol phosphate) + PPi + AMP + H+  (cytosol)
   Genes: sub:SUB1149 or sub:SUB1147